De Novo Triacylglycerol Biosynthesis TG(8:0/14:0/18:0) (SMP0026808, PW027683)

Organism: Homo sapiens
Category: Metabolic

Reactions:
1. NADH + Dihydroxyacetone phosphate + Hydrogen Ion => NAD + Glycerol 3-phosphate; enzyme: Glycerol-3-phosphate dehydrogenase [NAD(+)], cytoplasmic (GPD1)
2. Octanoyl-CoA + Glycerol 3-phosphate => Coenzyme A + LPA(8:0/0:0); enzyme: Glycerol-3-phosphate acyltransferase 1, mitochondrial (GPAM)
3. LPA(8:0/0:0) + Tetradecanoyl-CoA => Coenzyme A + PA(8:0/14:0); enzyme: 1-acyl-sn-glycerol-3-phosphate acyltransferase alpha (AGPAT1)
4. Water + PA(8:0/14:0) => DG(8:0/14:0/0:0) + Phosphate; enzyme: Phosphatidate phosphatase LPIN1 (LPIN1)
5. Stearoyl-CoA + DG(8:0/14:0/0:0) => Coenzyme A + TG(8:0/14:0/18:0); enzyme: Diacylglycerol O-acyltransferase 1 (DGAT1)

Linked pathways:
Glycolysis via Dihydroxyacetone phosphate

Proteins:
1-acyl-sn-glycerol-3-phosphate acyltransferase alpha (AGPAT1, Q99943); Diacylglycerol O-acyltransferase 1 (DGAT1, O75907); Glycerol-3-phosphate acyltransferase 1, mitochondrial (GPAM, Q9HCL2); Glycerol-3-phosphate dehydrogenase [NAD(+)], cytoplasmic (GPD1, P21695); Phosphatidate phosphatase LPIN1 (LPIN1, Q14693)

Metabolites:
Coenzyme A; DG(8:0/14:0/0:0); Dihydroxyacetone phosphate; Glycerol 3-phosphate; Hydrogen Ion; LPA(8:0/0:0); NAD; NADH; Octanoyl-CoA; PA(8:0/14:0); Phosphate; Stearoyl-CoA; TG(8:0/14:0/18:0); Tetradecanoyl-CoA; Water

Summary:
A triglyceride (TG, triacylglycerol, TAG, or triacylglyceride) is an ester derived from glycerol and three fatty acids. Triglycerides are the main constituents of body fat in humans and other animals, as well as vegetable fat. They are also present in the blood to enable the bidirectional transference of adipose fat and blood glucose from the liver, and are a major component of human skin oils. (Wikipedia) De novo biosynthesis of triglycerides is also known as the phosphatidic acid pathway, and it is mainly associated with the liver and adipose tissue. All membrane-localized enzymes are coloured dark green in the image. First, dihydroxyacetone phosphate (or glycerone phosphate) from glycolysis is used by the cytosolic enzyme glycerol-3-phosphate dehydrogenase [NAD(+)] to synthesize sn-glycerol 3-phosphate. Second, the mitochondrial outer membrane enzyme glycerol-3-phosphate acyltransferase esterifies an acyl-group to the sn-1 position of sn-glycerol 3-phosphate to form 1-acyl-sn-glycerol 3-phosphate (lysophosphatidic acid or LPA). The next three steps are localized to the endoplasmic reticulum membrane. The enzyme 1-acyl-sn-glycerol-3-phosphate acyltransferase converts LPA into phosphatidic acid (1,2-diacyl-sn-glycerol 3-phosphate) by esterifying an acyl-group to the sn-2 position of the glycerol backbone. Next, magnesium-dependent phosphatidate phosphatase catalyzes the conversion of phosphatidic acid into diacylglycerol. Last, the enzyme diacylglycerol O-acyltransferase synthesizes triacylglycerol from diacylglycerol and a fatty acyl-CoA.

References:
PMID 18238778, PMID 21873652, PMID 16214399, PMID 8944226, PMID 24549054, PMID 7772607, PMID 14702039, PMID 17974005